One subsystem of target_model_Cluster24_t1pks (kaist-sbml/gem), a genome-scale metabolic model of an organism or community that the file does not name: 9 reactions and 11 genes.

1. Indole-3-acetaldehyde:NAD+ oxidoreductase
   H2O + indole-3-acetaldehyde + NAD+ <-> 2 H+ + NADH + (indol-3-yl)acetate  (cytoplasm)
   Genes: XNR_RS19840

2. Indole-3-acetamide amidohydrolase
   H2O + indole-3-acetamide <-> (indol-3-yl)acetate + Ammonium  (cytoplasm)
   Genes: XNR_RS08575

3. 5-Hydroxyindoleacetaldehyde:NAD+ oxidoreductase
   2 H+ + (5-hydroxyindol-3-yl)acetate + NADH <-> H2O + NAD+ + (5-hydroxyindol-3-yl)acetaldehyde  (cytoplasm)
   Genes: XNR_RS19840

4. 2-Amino-3-carboxymuconate semialdehyde carboxy-lyase
   aminocarboxymuconate semialdehyde + H+ <-> 2-aminomuconic 6-semialdehyde + CO2  (cytoplasm)
   Genes: XNR_RS10360 or XNR_RS16830 or XNR_RS01895 or XNR_RS16840 or XNR_RS24430

5. L-tryptophan:oxygen 2,3-oxidoreductase (decyclizing)
   L-Tryptophan + O2 <-> L-Formylkynurenine  (cytoplasm)
   Genes: XNR_RS21960 or XNR_RS21970

6. N-Formyl-L-kynurenine amidohydrolase
   Formate + H+ + L-Kynurenine <-> H2O + L-Formylkynurenine  (cytoplasm)
   Genes: XNR_RS21985

7. Aryl-formylamine amidohydrolase
   5-hydroxy-N-formylkynurenine + H2O <-> H+ + Formate + 5-hydroxy-L-kynurenine  (cytoplasm)
   Genes: XNR_RS21985

8. N-Formylanthranilate amidohydrolase
   H2O + N-Formylanthranilate <-> Formate + H+ + Anthranilate  (cytoplasm)
   Genes: XNR_RS21985

9. L-tryptophan:oxygen 2-oxidoreductase (decarboxylating)
   O2 + L-Tryptophan <-> CO2 + indole-3-acetamide + H2O  (cytoplasm)
   Genes: XNR_RS26750

Genes: XNR_RS19840, XNR_RS10360, XNR_RS16830, XNR_RS01895, XNR_RS16840, XNR_RS24430, XNR_RS08575, XNR_RS21960, XNR_RS21970, XNR_RS21985, XNR_RS26750

Subsystem: Tryptophan metabolism